One subsystem of 644_or_mb1_mdr_rdr_dp_mb2_lib_bz_fix (JorgeAEP/JorgeEspejel_MasterThesis), a genome-scale metabolic model of an organism or community that the file does not name: 122 reactions and 5 genes.
The model file names no subsystems; reactions are grouped by the subsystem or pathway that their identifiers have in BiGG, VMH, KEGG or MetaCyc, so a group may be only a fragment of its pathway.

1. 23cAMP transport via diffusion (extracellular to periplasm)
   2',3'-Cyclic AMP [extracellular space] <-> 2',3'-Cyclic AMP [periplasm]

2. 23cCMP transport via diffusion (extracellular to periplasm)
   2',3'-Cyclic CMP [extracellular space] <-> 2',3'-Cyclic CMP [periplasm]

3. 23cGMP transport via diffusion (extracellular to periplasm)
   2',3'-Cyclic GMP [extracellular space] <-> 2',3'-Cyclic GMP [periplasm]

4. 23cUMP transport via diffusion (extracellular to periplasm)
   2',3'-Cyclic UMP [extracellular space] <-> 2',3'-Cyclic UMP [periplasm]

5. 4-hydroxy-benzyl alcohol transport via diffusion (extracellular to periplasm)
   4-Hydroxy-benzyl alcohol [extracellular space] <-> 4-Hydroxy-benzyl alcohol [periplasm]
   Genes: JMCDPC_00069

6. 4-aminobutyrate transport via diffusion (extracellular to periplasm)
   4-Aminobutanoate [extracellular space] <-> 4-Aminobutanoate [periplasm]

7. N-Acetyl-D-glucosamine transport via diffusion (extracellular to periplasm)
   N-Acetyl-D-glucosamine [extracellular space] <-> N-Acetyl-D-glucosamine [periplasm]

8. Cisaconitat transport via diffusion extracellular to periplasm
   Cis-Aconitate [extracellular space] <-> Cis-Aconitate [periplasm]

9. O-Acetyl-L-serine transport via diffusion (extracellular to periplasm)
   O-Acetyl-L-serine [extracellular space] <-> O-Acetyl-L-serine [periplasm]

10. Acetate transport via diffusion (extracellular to periplasm)
   Acetate [extracellular space] <-> Acetate [periplasm]
   Genes: JMCDPC_00069

11. Agmatine transport via diffusion (extracellular to periplasm)
   Agmatine [extracellular space] <-> Agmatine [periplasm]

12. L-alanine transport via diffusion (extracellular to periplasm)
   L-Alanine [extracellular space] <-> L-Alanine [periplasm]

13. L-arginine transport via diffusion (extracellular to periplasm)
   L-Arginine [extracellular space] <-> L-Arginine [periplasm]

14. L-asparagine transport via diffusion (extracellular to periplasm)
   L-Asparagine [extracellular space] <-> L-Asparagine [periplasm]

15. Arsenite transport via diffusion (extracellular to periplasm)
   Arsenite [extracellular space] <-> Arsenite [periplasm]

16. Butanesulfonate transport via diffusion (extracellular to periplasm)
   Butanesulfonate [extracellular space] <-> Butanesulfonate [periplasm]
   Genes: JMCDPC_00069

17. Butyrate transport via diffusion (extracellular to periplasm)
   Butyrate (n-C4:0) [extracellular space] <-> Butyrate (n-C4:0) [periplasm]
   Genes: JMCDPC_00069

18. Calcium (Ca+2) transport via diffusion (extracellular to periplasm), EC 3.6.3.8
   Calcium [extracellular space] <-> Calcium [periplasm]
   Genes: JMCDPC_00069

19. Cadmium (Cd+2) transport via diffusion (extracellular to periplasm)
   Cadmium [extracellular space] <-> Cadmium [periplasm]
   Genes: JMCDPC_00069

20. Choline transport via diffusion (extracellular to periplasm)
   Choline [extracellular space] <-> Choline [periplasm]

21. Chitobiose transport via diffusion (extracellular to periplasm)
   N,N'-diacetylchitobiose [extracellular space] <-> N,N'-diacetylchitobiose [periplasm]

22. Citrate transport via diffusion (extracellular to periplasm)
   Citrate [extracellular space] <-> Citrate [periplasm]

23. Cellobiose transport transport via diffusion extracellular to periplasm
   Cellobiose [extracellular space] <-> Cellobiose [periplasm]

24. Chloride (Cl-1) transport via diffusion (extracellular to periplasm)
   Chloride [extracellular space] <-> Chloride [periplasm]
   Genes: JMCDPC_00069

25. Chloramphenicol transport via diffusion (extracellular to periplasm)
   Chloramphenicol [extracellular space] <-> Chloramphenicol [periplasm]

26. CO2 transport via diffusion (extracellular to periplasm)
   CO2 [extracellular space] <-> CO2 [periplasm]
   Genes: JMCDPC_00069 (can also be spontaneous)

27. Cobalt (Co+2) transport via diffusion (extracellular to periplasm)
   Co2+ [extracellular space] <-> Co2+ [periplasm]
   Genes: JMCDPC_00069

28. L-carnitine transport via diffusion (extracellular to periplasm)
   L-Carnitine [extracellular space] <-> L-Carnitine [periplasm]

29. Copper (Cu+2) transport via diffusion (extracellular to periplasm)
   Copper [extracellular space] <-> Copper [periplasm]
   Genes: JMCDPC_00069

30. Cyanide transport via diffusion (extracellular to periplasm)
   Hydrogen cyanide [extracellular space] <-> Hydrogen cyanide [periplasm]

31. Cyanate transport via diffusion (extracellular to periplasm)
   Cyanate [extracellular space] <-> Cyanate [periplasm]

32. Cytidine transport via diffusion (extracellular to periplasm)
   Cytidine [extracellular space] <-> Cytidine [periplasm]

33. 1,5-Diaminopentane transport via diffusion (extracellular to periplasm)
   1,5-Diaminopentane [extracellular space] <-> 1,5-Diaminopentane [periplasm]

34. D-arabinose transport via diffusion (extracellular to periplasm)
   D Arabinose [extracellular space] <-> D Arabinose [periplasm]

35. Decanoate transport via diffusion (extracellular to periplasm)
   Decanoate (n-C10:0) [extracellular space] <-> Decanoate (n-C10:0) [periplasm]

36. Dimethyl sulfoxide transport via diffusion (extracellular to periplasm)
   Dimethyl sulfoxide [extracellular space] <-> Dimethyl sulfoxide [periplasm]

37. Dimethyl sulfide transport via diffusion (extracellular to periplasm)
   Dimethyl sulfide [extracellular space] <-> Dimethyl sulfide [periplasm]

38. Doxorubicin transport via diffusion (extracellular to periplasm)
   Doxorubicin [extracellular space] <-> Doxorubicin [periplasm]

39. Ethanesulfonate transport via diffusion (extracellular to periplasm)
   Ethanesulfonate [extracellular space] <-> Ethanesulfonate [periplasm]
   Genes: JMCDPC_00069

40. Ethanol transport via diffusion (extracellular to periplasm)
   Ethanol [extracellular space] <-> Ethanol [periplasm]
   Genes: JMCDPC_00069

41. Iron (II) transport via diffusion (extracellular to periplasm)
   Fe2+ [extracellular space] <-> Fe2+ [periplasm]
   Genes: JMCDPC_00069 or JMCDPC_02290

42. Iron (III) transport via diffusion (extracellular to periplasm)
   Iron (Fe3+) [extracellular space] <-> Iron (Fe3+) [periplasm]
   Genes: JMCDPC_00069

43. Formamide transport via diffusion extracellular to periplasm
   Formamide [extracellular space] <-> Formamide [periplasm]

44. Formate transport via diffusion (extracellular to periplasm)
   Formate [extracellular space] <-> Formate [periplasm]
   Genes: JMCDPC_00069

45. D-fructose transport via diffusion (extracellular to periplasm)
   D-Fructose [extracellular space] <-> D-Fructose [periplasm]

46. Fusidic acid transport via diffusion (extracellular to periplasm)
   Fusidic acid [extracellular space] <-> Fusidic acid [periplasm]

47. Glycero-3-phosphocholine transport via diffusion (extracellular to periplasm)
   Sn-Glycero-3-phosphocholine [extracellular space] <-> Sn-Glycero-3-phosphocholine [periplasm]

48. Glycero-3-phosphoethanolamine transport via diffusion (extracellular to periplasm)
   Sn-Glycero-3-phosphoethanolamine [extracellular space] <-> Sn-Glycero-3-phosphoethanolamine [periplasm]

49. Glycerophoglycerol transport via diffusion (extracellular to periplasm)
   Glycerophosphoglycerol [extracellular space] <-> Glycerophosphoglycerol [periplasm]

50. Glycero-3-phospho-1-inositol transport via diffusion (extracellular to periplasm)
   Sn-Glycero-3-phospho-1-inositol [extracellular space] <-> Sn-Glycero-3-phospho-1-inositol [periplasm]

51. Glycerophosphserine transport via diffusion (extracellular to periplasm)
   Glycerophosphoserine [extracellular space] <-> Glycerophosphoserine [periplasm]

52. L-galactonate transport via diffusion (extracellular to periplasm)
   L-Galactonate [extracellular space] <-> L-Galactonate [periplasm]

53. D-galacturonate transport via diffusion (extracellular to periplasm)
   D-Galacturonate [extracellular space] <-> D-Galacturonate [periplasm]
   Genes: JMCDPC_00069

54. D-galactose transport via diffusion (extracellular to periplasm)
   D-Galactose [extracellular space] <-> D-Galactose [periplasm]

55. D-glucuronat transport via diffusion (extracellular to periplasm)
   D-Glucuronate [extracellular space] <-> D-Glucuronate [periplasm]
   Genes: JMCDPC_00069

56. L-glutamine transport via diffusion (extracellular to periplasm)
   L-Glutamine [extracellular space] <-> L-Glutamine [periplasm]

57. L-glutamate transport via diffusion (extracellular to periplasm)
   L-Glutamate [extracellular space] <-> L-Glutamate [periplasm]

58. Glycerol-2-phosphate transport via diffusion (extracellular to periplasm)
   Glycerol 2-phosphate [extracellular space] <-> Glycerol 2-phosphate [periplasm]

59. Glycerol transport via diffusion (extracellular to periplasm)
   Glycerol [extracellular space] <-> Glycerol [periplasm]
   Genes: JMCDPC_00069

60. Glycine transport via diffusion (extracellular to periplasm)
   Glycine [extracellular space] <-> Glycine [periplasm]

61. Guanosine transport via diffusion (extracellular to periplasm)
   Guanosine [extracellular space] <-> Guanosine [periplasm]

62. Glutathione transport via diffusion (extracellular to periplasm)
   Reduced glutathione [extracellular space] <-> Reduced glutathione [periplasm]

63. H2O transport via diffusion (extracellular to periplasm)
   H2O [extracellular space] <-> H2O [periplasm]
   Genes: JMCDPC_00069 or JMCDPC_03323 (can also be spontaneous)

64. H2s transport via diffusion (extracellular to periplasm)
   Hydrogen sulfide [extracellular space] <-> Hydrogen sulfide [periplasm]

65. Hydrogen transport via diffusion (extracellular to periplasm)
   Hydrogen [extracellular space] <-> Hydrogen [periplasm]
   Genes: JMCDPC_00069 or JMCDPC_04184

66. Mercury (Hg+2) transport via diffusion (extracellular to periplasm)
   Mercury charged 2 [extracellular space] <-> Mercury charged 2 [periplasm]

67. L-histidine transport via diffusion (extracellular to periplasm)
   L-Histidine [extracellular space] <-> L-Histidine [periplasm]

68. L-homoserine transport via diffusion (extracellular to periplasm)
   L-Homoserine [extracellular space] <-> L-Homoserine [periplasm]

69. Hexanoate transport via diffusion (extracellular to periplasm)
   Hexanoate (n-C6:0) [extracellular space] <-> Hexanoate (n-C6:0) [periplasm]

70. Hypoxanthine transport via diffusion (extracellular to periplasm)
   Hypoxanthine [extracellular space] <-> Hypoxanthine [periplasm]
   Genes: JMCDPC_00069

71. Proton transport via diffusion (extracellular to periplasm)
   H+ [extracellular space] <-> H+ [periplasm]
   Genes: JMCDPC_00069

72. Citrate transport via diffusion extracellular to periplasm
   Isocitrate [extracellular space] <-> Isocitrate [periplasm]

73. L-isoleucine transport via diffusion (extracellular to periplasm)
   L-Isoleucine [extracellular space] <-> L-Isoleucine [periplasm]
   Genes: JMCDPC_00069

74. Indole transport via diffusion (extracellular to periplasm)
   Indole [extracellular space] <-> Indole [periplasm]

75. Isethionate transport via diffusion (extracellular to periplasm)
   Isethionic acid [extracellular space] <-> Isethionic acid [periplasm]
   Genes: JMCDPC_00069

76. Potassium transport via diffusion (extracellular to periplasm)
   Potassium [extracellular space] <-> Potassium [periplasm]
   Genes: JMCDPC_00069

77. L-alanyl-L-glutamate transport via diffusion (extracellular to periplasm)
   L-alanine-L-glutamate [extracellular space] <-> L-alanine-L-glutamate [periplasm]

78. Lactose transport via diffusion (extracellular to periplasm)
   Lactose [extracellular space] <-> Lactose [periplasm]

79. L-leucine transport via diffusion (extracellular to periplasm)
   L-Leucine [extracellular space] <-> L-Leucine [periplasm]
   Genes: JMCDPC_00069

80. L-lysine transport via diffusion (extracellular to periplasm)
   L-Lysine [extracellular space] <-> L-Lysine [periplasm]
   Genes: JMCDPC_00069

81. D-mannose transport via diffusion (extracellular to periplasm)
   D-Mannose [extracellular space] <-> D-Mannose [periplasm]

82. Methanol transport via diffusion (extracellular to periplasm)
   Methanol [extracellular space] <-> Methanol [periplasm]
   Genes: JMCDPC_00069 (can also be spontaneous)

83. Magnesium (Mg+2) transport via diffusion (extracellular to periplasm)
   Magnesium [extracellular space] <-> Magnesium [periplasm]
   Genes: JMCDPC_00069 or JMCDPC_00741

84. Manganese (Mn+2) transport via diffusion (extracellular to periplasm)
   Manganese [extracellular space] <-> Manganese [periplasm]
   Genes: JMCDPC_00069

85. Molybdate transport via diffusion (extracellular to periplasm)
   Molybdate [extracellular space] <-> Molybdate [periplasm]
   Genes: JMCDPC_00069

86. Methanesulfonate transport via diffusion (extracellular to periplasm)
   Methanesulfonate [extracellular space] <-> Methanesulfonate [periplasm]
   Genes: JMCDPC_00069

87. Sodium transport via diffusion (extracellular to periplasm)
   Sodium [extracellular space] <-> Sodium [periplasm]
   Genes: JMCDPC_00069

88. Ammonia transport via diffusion (extracellular to periplasm)
   Ammonium [extracellular space] <-> Ammonium [periplasm]
   Genes: JMCDPC_00069 (can also be spontaneous)

89. Nickel transport via diffusion (extracellular to periplasm)
   Nickel [extracellular space] <-> Nickel [periplasm]
   Genes: JMCDPC_00069

90. Nitrite transport via diffusion (extracellular to periplasm)
   Nitrite [extracellular space] <-> Nitrite [periplasm]
   Genes: JMCDPC_00069

91. Nitrate transport via diffusion (extracellular to periplasm)
   Nitrate [extracellular space] <-> Nitrate [periplasm]
   Genes: JMCDPC_00069

92. Oxygen transport via diffusion (extracellular to periplasm)
   O2 [extracellular space] <-> O2 [periplasm]
   Genes: none (spontaneous)

93. Octanoate transport via diffusion (extracellular to periplasm)
   Octanoate (n-C8:0) [extracellular space] <-> Octanoate (n-C8:0) [periplasm]

94. Phosphate transport via diffusion (extracellular to periplasm)
   Phosphate [extracellular space] <-> Phosphate [periplasm]
   Genes: JMCDPC_00069

95. Propionate transport via diffusion
   Propionate (n-C3:0) [extracellular space] <-> Propionate (n-C3:0) [periplasm]
   Genes: JMCDPC_00069

96. L-Prolinylglycine transport via diffusion (extracellular to periplasm)
   L-Prolinylglycine [extracellular space] <-> L-Prolinylglycine [periplasm]

97. L-proline transport via diffusion (extracellular to periplasm)
   L-Proline [extracellular space] <-> L-Proline [periplasm]

98. Pyruvate transport via diffusion (extracellular to periplasm)
   Pyruvate [extracellular space] <-> Pyruvate [periplasm]
   Genes: JMCDPC_00069

99. Ribose transport via diffusion (extracellular to periplasm)
   D-Ribose [extracellular space] <-> D-Ribose [periplasm]

100. Salmochelin SX via diffusion extracellular to periplasm
   Salmochelin-SX [extracellular space] <-> Salmochelin-SX [periplasm]

101. Selenate transport via diffusion (extracellular to periplasm)
   Selenate [extracellular space] <-> Selenate [periplasm]

102. L-serine transport via diffusion (extracellular to periplasm)
   L-Serine [extracellular space] <-> L-Serine [periplasm]

103. Selenite transport via diffusion (extracellular to periplasm)
   Selenite [extracellular space] <-> Selenite [periplasm]

104. Sulfite transport via diffusion (extracellular to periplasm)
   Sulfite [extracellular space] <-> Sulfite [periplasm]
   Genes: JMCDPC_00069

105. Sulfate transport via diffusion (extracellular to periplasm)
   Sulfate [extracellular space] <-> Sulfate [periplasm]
   Genes: JMCDPC_00069

106. Spermidine transport via diffusion (extracellular to periplasm)
   Spermidine [extracellular space] <-> Spermidine [periplasm]

107. Sucrose transport transport via diffusion (extracellular to periplasm)
   Sucrose [extracellular space] <-> Sucrose [periplasm]

108. Sulfoaceate transport via diffusion (extracellular to periplasm)
   Sulfoacetate [extracellular space] <-> Sulfoacetate [periplasm]
   Genes: JMCDPC_00069

109. D-tartrate transport via diffusion (extracellular to periplasm)
   D-tartrate [extracellular space] <-> D-tartrate [periplasm]

110. Tartrate transport via diffusion (extracellular to periplasm)
   L-tartrate [extracellular space] <-> L-tartrate [periplasm]

111. Taurine transport via diffusion (extracellular to periplasm)
   Taurine [extracellular space] <-> Taurine [periplasm]
   Genes: JMCDPC_00069

112. Thiocyanate transport via diffusion (extracellular to periplasm)
   Thiocyanate [extracellular space] <-> Thiocyanate [periplasm]

113. Tetrathionate transport via diffusion extracellular to periplasm
   Tetrathionate [extracellular space] <-> Tetrathionate [periplasm]

114. Thymine transport via diffusion (extracellular to periplasm)
   Thymine [extracellular space] <-> Thymine [periplasm]

115. Trehalose transport via diffusion (extracellular to periplasm)
   Trehalose [extracellular space] <-> Trehalose [periplasm]

116. Thiosulfate transport via diffusion (extracellular to periplasm)
   Thiosulfate [extracellular space] <-> Thiosulfate [periplasm]
   Genes: JMCDPC_00069

117. Tetracycline transport via diffusion (extracellular to periplasm)
   Tetracycline [extracellular space] <-> Tetracycline [periplasm]

118. Urea transport via diffusion (extracellular to periplasm)
   Urea [extracellular space] <-> Urea [periplasm]

119. L-valine transport via diffusion (extracellular to periplasm)
   L-Valine [extracellular space] <-> L-Valine [periplasm]
   Genes: JMCDPC_00069

120. L-xylulose transport via diffusion (extracellular to periplasm)
   L-Xylulose [extracellular space] <-> L-Xylulose [periplasm]

121. D-xylose transport via diffusion (extracellular to periplasm)
   D-Xylose [extracellular space] <-> D-Xylose [periplasm]

122. Zinc (Zn+2) transport via diffusion (extracellular to periplasm)
   Zinc [extracellular space] <-> Zinc [periplasm]
   Genes: JMCDPC_00069

Subsystem: Transport, Outer Membrane Porin